Cardiolipin Biosynthesis CL(16:1(9Z)/18:1(11Z)/18:2(9Z,12Z)/20:5(5Z,8Z,11Z,14Z,17Z)) (SMP0084171, PW085189)

Organism: Caenorhabditis elegans
Category: Metabolic

Summary:
Cardiolipin (CL) is an important component of the inner mitochondrial membrane where it constitutes about 20% of the total lipid composition. It is essential for the optimal function of numerous enzymes that are involved in mitochondrial energy metabolism (Wikipedia). Cardiolipin biosynthesis occurs mainly in the mitochondria, but there also exists an alternative synthesis route for CDP-diacylglycerol that takes place in the endoplasmic reticulum. This second route may supplement this pathway. All membrane-localized enzymes are coloured dark green in the image. First, dihydroxyacetone phosphate (or glycerone phosphate) from glycolysis is used by the cytosolic enzyme glycerol-3-phosphate dehydrogenase [NAD(+)] to synthesize sn-glycerol 3-phosphate. Second, the mitochondrial outer membrane enzyme glycerol-3-phosphate acyltransferase esterifies an acyl-group to the sn-1 position of sn-glycerol 3-phosphate to form 1-acyl-sn-glycerol 3-phosphate (lysophosphatidic acid or LPA). Third, the enzyme 1-acyl-sn-glycerol-3-phosphate acyltransferase converts LPA into phosphatidic acid (PA or 1,2-diacyl-sn-glycerol 3-phosphate) by esterifying an acyl-group to the sn-2 position of the glycerol backbone. PA is then transferred to the inner mitochondrial membrane to continue cardiolipin synthesis. Fourth, magnesium-dependent phosphatidate cytidylyltransferase catalyzes the conversion of PA into CDP-diacylglycerol. Fifth, CDP-diacylglycerol--glycerol-3-phosphate 3-phosphatidyltransferase synthesizes phosphatidylglycerophosphate (PGP). Sixth, phosphatidylglycerophosphatase and protein-tyrosine phosphatase dephosphorylates PGP to form phosphatidylglycerol (PG). Last, cardiolipin synthase catalyzes the synthesis of cardiolipin by transferring a phosphatidyl group from a second CDP-diacylglycerol to PG.

Proteins:
Probable glycerol-3-phosphate dehydrogenase 2 (gpdh-2, P34517); Probable cardiolipin synthase (CMP-forming) (crls-1, O01916); Uncharacterized protein (F13D11.3, Q19388); CDP-diacylglycerol--glycerol-3-phosphate 3-phosphatidyltransferase (pgs-1, Q9BL79); Phosphatidate cytidylyltransferase (cdgs-1, P53439); Putative 1-acyl-sn-glycerol-3-phosphate acyltransferase acl-1 (acl-1, Q93841); Probable glycerol-3-phosphate acyltransferase, mitochondrial (acl-6, Q22949)

Metabolites:
CDP-DG(16:1(9Z)/18:1(11Z)); CDP-DG(18:2(9Z,12Z)/20:5(5Z,8Z,11Z,14Z,17Z)); CL(16:1(9Z)/18:1(11Z)/18:2(9Z,12Z)/20:5(5Z,8Z,11Z,14Z,17Z)); Coenzyme A; Cytidine monophosphate; Cytidine triphosphate; Dihydroxyacetone phosphate; Glycerol 3-phosphate; Hydrogen Ion; LPA(16:1(9Z)/0:0); NAD; NADH; PA(16:1(9Z)/18:1(11Z)); PG(16:1(9Z)/18:1(11Z)); PGP(16:1(9Z)/18:1(11Z)); Palmitoleyl-CoA; Phosphate; Pyrophosphate; Water; cis-Vaccenoyl-CoA

Reactions and transport:
1. NADH + Dihydroxyacetone phosphate + Hydrogen Ion => NAD + Glycerol 3-phosphate; catalysed by Glycerol-3-phosphate dehydrogenase [NAD(+)], cytoplasmic (gpdh-2)
2. Palmitoleyl-CoA + Glycerol 3-phosphate => Coenzyme A + LPA(16:1(9Z)/0:0); catalysed by Probable glycerol-3-phosphate acyltransferase, mitochondrial (acl-6)
3. LPA(16:1(9Z)/0:0) + cis-Vaccenoyl-CoA => Coenzyme A + PA(16:1(9Z)/18:1(11Z)); catalysed by Putative 1-acyl-sn-glycerol-3-phosphate acyltransferase acl-1 (acl-1)
4. Transport: PA(16:1(9Z)/18:1(11Z)) [Mitochondrial Outer Membrane] => PA(16:1(9Z)/18:1(11Z)) [Mitochondrial Inner Membrane]
5. PA(16:1(9Z)/18:1(11Z)) + Cytidine triphosphate => CDP-DG(16:1(9Z)/18:1(11Z)) + Pyrophosphate; catalysed by Phosphatidate cytidylyltransferase (cdgs-1); EC 2.7.7.41
6. CDP-DG(16:1(9Z)/18:1(11Z)) + Glycerol 3-phosphate => Cytidine monophosphate + PGP(16:1(9Z)/18:1(11Z)); catalysed by CDP-diacylglycerol--glycerol-3-phosphate 3-phosphatidyltransferase (pgs-1); EC 2.7.8.5
7. Water + PGP(16:1(9Z)/18:1(11Z)) => PG(16:1(9Z)/18:1(11Z)) + Phosphate; catalysed by Uncharacterized protein (F13D11.3)
8. PG(16:1(9Z)/18:1(11Z)) + CDP-DG(18:2(9Z,12Z)/20:5(5Z,8Z,11Z,14Z,17Z)) => CL(16:1(9Z)/18:1(11Z)/18:2(9Z,12Z)/20:5(5Z,8Z,11Z,14Z,17Z)) + Cytidine monophosphate; catalysed by Probable cardiolipin synthase (CMP-forming) (crls-1)

Linked pathways:
Glycolysis via Dihydroxyacetone phosphate